One subsystem of AGORA2 Escherichia coli 99 1753, a genome-scale metabolic model of Escherichia coli 99 1753, version 2.01: 3 reactions and 11 genes.

reaction | equation | compartment | EC | gene rule | PMID
Superoxide Dismutase | 2 proton + 2 superoxide -> Hydrogen peroxide + O2 | cytosol | 1.15.1.1 | BB95_RS02335 or (BB95_RS13465 or WP_000007283.1) or BB95_RS13510 or WP_001297064.1 or WP_001296937.1 | -
hydrogen peroxide reductase (thioredoxin) | Hydrogen peroxide + Reduced thioredoxin -> 2 Water + Oxidized thioredoxin | cytosol | 1.11.1.7 | BB95_RS02960 | -
Hydrogen-Peroxide:Hydrogen-Peroxide Oxidoreductase Ec:1.11.1.6 | 2 Hydrogen peroxide -> 2 Water + O2 | cytosol | 1.11.1.6 | (BB95_RS13080 or BB95_RS21605 or BB95_RS23170 or WP_000488340.1) or (BB95_RS13080 or BB95_RS23170 or BB95_RS21605 or WP_000488340.1) | -

Subsystem: ROS detoxification